One subsystem of Path2Models BMID000000140602, a genome-scale metabolic model of Burkholderia gladioli (strain BSR3): 34 reactions and 102 genes.
The model assigns no subsystems; reactions are grouped by the KEGG pathway of their KEGG reaction, so a group may be only a fragment of its pathway. Arrows are two-way because the pipeline did not curate directions.

1. Acetyl-CoA:acetyl-CoA C-acetyltransferase, EC 2.3.1.16, 2.3.1.9
   CoA + acetoacetyl-CoA(4-) <-> 2 acetyl-CoA(4-)  (intracellular)
   Genes: bgla_1g22610 or bgla_1g22670 or bgla_1g23710 or bgla_1g36190 or bgla_1g36950

2. Succinyl-CoA:acetyl-CoA C-acyltransferase, EC 2.3.1.-, 2.3.1.16, 2.3.1.174
   CoA + 3-oxoadipyl-CoA(5-) <-> acetyl-CoA(4-) + succinyl-CoA(5-)  (intracellular)
   Genes: bgla_1g34270

3. acetaldehyde:NAD+ oxidoreductase (CoA-acetylating), EC 1.2.1.10
   H(+) + NADH(2-) + acetyl-CoA(4-) <-> CoA + acetaldehyde + NAD(+)  (intracellular)
   Genes: bgla_2g03160 or MetaCyc_GHSQ_7538_MONOMER or MetaCyc_GHSQ_4506_MONOMER or MetaCyc_GHSQ_4513_MONOMER or MetaCyc_GHSQ_4979_MONOMER or MetaCyc_GHSQ_5106_MONOMER or MetaCyc_GHSQ_5386_MONOMER or MetaCyc_GHSQ_5476_MONOMER or MetaCyc_GHSQ_5833_MONOMER or MetaCyc_GHSQ_6023_MONOMER or MetaCyc_GHSQ_6050_MONOMER or MetaCyc_GHSQ_6197_MONOMER or MetaCyc_GHSQ_6447_MONOMER or MetaCyc_GHSQ_6514_MONOMER or MetaCyc_GHSQ_112_MONOMER or MetaCyc_GHSQ_1179_MONOMER or MetaCyc_GHSQ_1500_MONOMER or MetaCyc_GHSQ_1545_MONOMER or MetaCyc_GHSQ_1627_MONOMER or MetaCyc_GHSQ_1740_MONOMER or MetaCyc_GHSQ_2894_MONOMER or MetaCyc_GHSQ_3177_MONOMER

4. 4-hydroxy-2-oxopentanoate pyruvate-lyase (acetaldehyde-forming), EC 4.1.3.39
   pyruvate + acetaldehyde <-> 4-hydroxy-2-oxopentanoate  (intracellular)
   Genes: bgla_2g03170 or MetaCyc_GHSQ_4283_MONOMER or MetaCyc_GHSQ_570_MONOMER or MetaCyc_GHSQ_606_MONOMER

5. R02601, EC 4.2.1.-, 4.2.1.80
   H2O + 2-Hydroxy-2,4-pentadienoate <-> 4-hydroxy-2-oxopentanoate  (intracellular)

6. benzene,NADH:oxygene 1,2-oxidoreductase, EC 1.14.12.3
   H(+) + NADH(2-) + benzene + dioxygen <-> cis-1,2-dihydrobenzene-1,2-diol + NAD(+)  (intracellular)
   Genes: bgla_2g11260 or bgla_2g11380 or bgla_2g22300 or bgla_2g22310 or bgla_2g24380

7. 4-hydroxybenzoate,NADH:oxygen oxidoreductase (3-hydroxylating), EC 1.14.13.33
   H2O + 3,4-dihydroxybenzoate + NAD(+) <-> H(+) + NADH(2-) + 4-hydroxybenzoate + dioxygen  (intracellular)
   Genes: bgla_2g01210

8. 4-hydroxybenzoate,NADPH:oxygen oxidoreductase (3-hydroxylating), EC 1.14.13.2, 1.14.13.33
   H2O + 3,4-dihydroxybenzoate + NADP(+) <-> H(+) + 4-hydroxybenzoate + dioxygen + NADPH  (intracellular)
   Genes: bgla_2g01210 or MetaCyc_GHSQ_4086_MONOMER

9. 4-Hydroxybenzoyl-CoA hydrolase, EC 3.1.2.23
   H2O + 4-hydroxybenzoyl-CoA(4-) <-> H(+) + CoA + 4-hydroxybenzoate  (intracellular)
   Genes: MetaCyc_GHSQ_747_MONOMER

10. Benzene-1,2,4-triol:oxygen 1,2-oxidoreductase (decyclizing), EC 1.13.11.37
   2 H(+) + maleylacetate <-> dioxygen + benzene-1,2,4-triol  (intracellular)
   Genes: bgla_1g14950 or MetaCyc_GHSQ_1525_MONOMER

11. Protocatechuate:oxygen 3,4-oxidoreductase (decyclizing), EC 1.13.11.3
   2 H(+) + 3-carboxy-cis,cis-muconate(3-) <-> 3,4-dihydroxybenzoate + dioxygen  (intracellular)
   Genes: bgla_2g14500 or bgla_2g14510 or MetaCyc_GHSQ_5421_MONOMER or MetaCyc_GHSQ_5422_MONOMER

12. Protocatechuate:oxygen 4,5-oxidoreductase (decyclizing), EC 1.13.11.8
   H(+) + 4-Carboxy-2-hydroxymuconate semialdehyde <-> 3,4-dihydroxybenzoate + dioxygen  (intracellular)
   Genes: MetaCyc_GHSQ_4140_MONOMER

13. Catechol:oxygen 1,2-oxidoreductase(decyclizing), EC 1.13.11.1
   2 H(+) + cis,cis-muconate <-> catechol + dioxygen  (intracellular)
   Genes: bgla_2g18630 or bgla_2g22370 or MetaCyc_GHSQ_5835_MONOMER or MetaCyc_GHSQ_6212_MONOMER

14. 2,3-dihydroxybenzoate carboxy-lyase, EC 4.1.1.46
   H(+) + 2,3-dihydroxybenzoate <-> CO(2) + catechol  (intracellular)
   Genes: bgla_2g12820 or bgla_2g18650

15. (1R,6S)-1,6-dihydroxycyclohexa-2,4-diene-1-carboxylate:NAD+ oxidoreductase (decarboxylating), EC 1.3.1.25
   NADH(2-) + CO(2) + catechol <-> (1R,6S)-1,6-dihydroxycyclohexa-2,4-diene-1-carboxylate + NAD(+)  (intracellular)

16. R05621, EC 1.14.12.10
   H(+) + NADH(2-) + benzoate + dioxygen <-> (1R,6S)-1,6-dihydroxycyclohexa-2,4-diene-1-carboxylate + NAD(+)  (intracellular)
   Genes: MetaCyc_GHSQ_1564_MONOMER

17. 4-Carboxymuconolactone carboxy-lyase, EC 4.1.1.44
   H(+) + 2-(carboxylatomethyl)-5-oxo-2,5-dihydro-2-furoate(2-) <-> CO(2) + 5-oxo-4,5-dihydro-2-furylacetate  (intracellular)
   Genes: bgla_2g01260 or bgla_2g20680 or bgla_2g29830 or MetaCyc_GHSQ_4091_MONOMER or MetaCyc_GHSQ_6043_MONOMER or MetaCyc_GHSQ_6466_MONOMER

18. 4-carboxymethylbut-3-en-4-olide enol-lactonohydrolase, EC 3.1.1.24
   H2O + 5-oxo-4,5-dihydro-2-furylacetate <-> H(+) + 3-oxoadipate  (intracellular)
   Genes: bgla_2g01250 or bgla_2g02600 or MetaCyc_GHSQ_4090_MONOMER or MetaCyc_GHSQ_4226_MONOMER

19. Succinyl-CoA:3-oxoadipate CoA-transferase, EC 2.8.3.6
   3-oxoadipate + succinyl-CoA(5-) <-> 3-oxoadipyl-CoA(5-) + succinate(2-)  (intracellular)
   Genes: bgla_2g01220 or bgla_2g01230

20. 3-oxoadipate:NADP+ oxidoreductase, EC 1.3.1.32
   H(+) + maleylacetate + NADPH <-> NADP(+) + 3-oxoadipate  (intracellular)
   Genes: MetaCyc_GHSQ_5836_MONOMER

21. (S)-3-Hydroxybutanoyl-CoA:NADP+ oxidoreductase, EC 1.1.1.157, 1.1.1.35
   H(+) + acetoacetyl-CoA(4-) + NADPH <-> (S)-3-hydroxybutanoyl-CoA(4-) + NADP(+)  (intracellular)
   Genes: bgla_2g08790 or bgla_1g23730 or bgla_1g34280 or bgla_1g35670

22. (S)-3-Hydroxybutanoyl-CoA hydro-lyase, EC 4.2.1.-, 4.2.1.116, 4.2.1.17, 4.2.1.55
   H2O + crotonoyl-CoA(4-) <-> (S)-3-hydroxybutanoyl-CoA(4-)  (intracellular)
   Genes: bgla_1g04850 or bgla_1g20550 or bgla_1g36030 or MetaCyc_GHSQ_4868_MONOMER or MetaCyc_GHSQ_4869_MONOMER or MetaCyc_GHSQ_5478_MONOMER or MetaCyc_GHSQ_5513_MONOMER or MetaCyc_GHSQ_6063_MONOMER or MetaCyc_GHSQ_6064_MONOMER or MetaCyc_GHSQ_6793_MONOMER or MetaCyc_GHSQ_2093_MONOMER or MetaCyc_GHSQ_2964_MONOMER or MetaCyc_GHSQ_3500_MONOMER or MetaCyc_GHSQ_3678_MONOMER

23. 4-carboxy-2-hydroxymuconate semialdehyde hemiacetal:NADP+ 2-oxidoreductase, EC 1.1.1.312, 1.2.1.45
   H(+) + 2-oxo-2H-pyran-4,6-dicarboxylate + NADPH <-> 4-carboxy-2-hydroxymuconate semialdehyde hemiacetal + NADP(+)  (intracellular)

24. 2-Hydroxy-2-hydropyrone-4,6-dicarboxylate lyase (decyclizing), EC 5.5.1.1
   4-carboxy-2-hydroxymuconate semialdehyde hemiacetal <-> 4-Carboxy-2-hydroxymuconate semialdehyde  (intracellular)

25. 5-oxo-2,5-dihydrofuran-2-acetate delta3-delat2-isomerase, EC 5.3.3.4
   5-oxo-2,5-dihydro-2-furylacetate <-> 5-oxo-4,5-dihydro-2-furylacetate  (intracellular)
   Genes: bgla_2g22380 or MetaCyc_GHSQ_6213_MONOMER

26. Glutaconyl-1-CoA carboxy-lyase, EC 1.3.8.6, 4.1.1.70
   H(+) + trans-glutaconyl-CoA <-> CO(2) + crotonoyl-CoA(4-)  (intracellular)
   Genes: MetaCyc_GHSQ_761_MONOMER

27. R04399, EC 4.2.1.-, 4.2.1.83
   (1E)-4-oxobut-1-ene-1,2,4-tricarboxylate + H2O <-> 2-hydroxy-4-oxobutane-1,2,4-tricarboxylate  (intracellular)
   Genes: bgla_1g29820 or bgla_2g01760 or MetaCyc_GHSQ_3042_MONOMER

28. 4-carboxy-4-hydroxy-2-oxoadipate oxaloacetate-lyase (pyruvate-forming), EC 4.1.3.17, 4.1.3.-
   pyruvate + oxaloacetate <-> 2-hydroxy-4-oxobutane-1,2,4-tricarboxylate  (intracellular)
   Genes: bgla_2g01770 or MetaCyc_GHSQ_4142_MONOMER

29. 4-hydroxy-4-methyl-2-oxoglutarate pyruvate-lyase (pyruvate-forming), EC 4.1.3.17
   2 pyruvate <-> 4-hydroxy-4-methyl-2-oxoglutarate(2-)  (intracellular)
   Genes: bgla_2g01770

30. 2-Carboxy-2,5-dihydro-5-oxofuran-2-acetate lyase (decyclizing), EC 5.5.1.2
   H(+) + 3-carboxy-cis,cis-muconate(3-) <-> 2-(carboxylatomethyl)-5-oxo-2,5-dihydro-2-furoate(2-)  (intracellular)
   Genes: bgla_2g01240 or MetaCyc_GHSQ_4089_MONOMER

31. 2,5-Dihydro-5-oxofuran-2-acetate lyase (decyclizing), EC 5.5.1.1
   H(+) + cis,cis-muconate <-> 5-oxo-2,5-dihydro-2-furylacetate  (intracellular)
   Genes: bgla_2g22360 or MetaCyc_GHSQ_6211_MONOMER

32. 3-carboxy-2,5-dihydro-5-oxofuran-2-acetate lyase (decyclizing), EC 5.5.1.5
   3-carboxy-cis,cis-muconate(3-) <-> 2-(carboxylatomethyl)-5-oxo-2,5-dihydrofuran-2-ide-3-carboxylate  (intracellular)
   Genes: MetaCyc_GHSQ_2865_MONOMER

33. 2-pyrone-4,6-dicarboxylate lactonohydrolase, EC 3.1.1.57
   H(+) + (1E)-4-oxobut-1-ene-1,2,4-tricarboxylate <-> 2-oxo-2H-pyran-4,6-dicarboxylate + H2O  (intracellular)
   Genes: MetaCyc_GHSQ_5899_MONOMER

34. R03966, EC 5.3.2.-, 5.3.2.6
   (3E)-2-oxohex-3-enedioate <-> (3E)-2-oxohex-3-enedioate  (intracellular)
   Genes: bgla_1g18430 or bgla_2g11520 or bgla_2g15180

Genes: bgla_1g04850, bgla_1g20550, bgla_1g36030, MetaCyc_GHSQ_4868_MONOMER, MetaCyc_GHSQ_4869_MONOMER, MetaCyc_GHSQ_5478_MONOMER, MetaCyc_GHSQ_5513_MONOMER, MetaCyc_GHSQ_6063_MONOMER, MetaCyc_GHSQ_6064_MONOMER, MetaCyc_GHSQ_6793_MONOMER, MetaCyc_GHSQ_2093_MONOMER, MetaCyc_GHSQ_2964_MONOMER, MetaCyc_GHSQ_3500_MONOMER, MetaCyc_GHSQ_3678_MONOMER, bgla_1g22610, bgla_1g22670, bgla_1g23710, bgla_1g36190, bgla_1g36950, bgla_2g03170, MetaCyc_GHSQ_4283_MONOMER, MetaCyc_GHSQ_570_MONOMER, MetaCyc_GHSQ_606_MONOMER, bgla_2g11260, bgla_2g11380, bgla_2g22300, bgla_2g22310, bgla_2g24380, bgla_1g14950, MetaCyc_GHSQ_1525_MONOMER, bgla_2g01210, MetaCyc_GHSQ_4086_MONOMER, bgla_2g14500, bgla_2g14510, MetaCyc_GHSQ_5421_MONOMER, MetaCyc_GHSQ_5422_MONOMER, bgla_1g29820, bgla_2g01760, MetaCyc_GHSQ_3042_MONOMER, bgla_2g01770, MetaCyc_GHSQ_4142_MONOMER, bgla_2g01240, MetaCyc_GHSQ_4089_MONOMER, bgla_2g01260, bgla_2g20680, bgla_2g29830, MetaCyc_GHSQ_4091_MONOMER, MetaCyc_GHSQ_6043_MONOMER, MetaCyc_GHSQ_6466_MONOMER, bgla_2g08790, bgla_1g23730, bgla_1g34280, bgla_1g35670, bgla_1g34270, bgla_2g01250, bgla_2g02600, MetaCyc_GHSQ_4090_MONOMER, MetaCyc_GHSQ_4226_MONOMER, bgla_2g22380, MetaCyc_GHSQ_6213_MONOMER, bgla_2g22360, MetaCyc_GHSQ_6211_MONOMER, bgla_2g18630, bgla_2g22370, MetaCyc_GHSQ_5835_MONOMER, MetaCyc_GHSQ_6212_MONOMER, bgla_2g01220, bgla_2g01230, bgla_1g18430, bgla_2g11520, bgla_2g15180, bgla_2g12820, bgla_2g18650, bgla_2g03160, MetaCyc_GHSQ_7538_MONOMER, MetaCyc_GHSQ_4506_MONOMER, MetaCyc_GHSQ_4513_MONOMER, MetaCyc_GHSQ_4979_MONOMER, MetaCyc_GHSQ_5106_MONOMER, MetaCyc_GHSQ_5386_MONOMER, MetaCyc_GHSQ_5476_MONOMER, MetaCyc_GHSQ_5833_MONOMER, MetaCyc_GHSQ_6023_MONOMER, MetaCyc_GHSQ_6050_MONOMER, MetaCyc_GHSQ_6197_MONOMER, MetaCyc_GHSQ_6447_MONOMER, MetaCyc_GHSQ_6514_MONOMER, MetaCyc_GHSQ_112_MONOMER, MetaCyc_GHSQ_1179_MONOMER, MetaCyc_GHSQ_1500_MONOMER, MetaCyc_GHSQ_1545_MONOMER, MetaCyc_GHSQ_1627_MONOMER, MetaCyc_GHSQ_1740_MONOMER, MetaCyc_GHSQ_2894_MONOMER, MetaCyc_GHSQ_3177_MONOMER, MetaCyc_GHSQ_2865_MONOMER, MetaCyc_GHSQ_4140_MONOMER, MetaCyc_GHSQ_5836_MONOMER, MetaCyc_GHSQ_761_MONOMER, MetaCyc_GHSQ_747_MONOMER, MetaCyc_GHSQ_1564_MONOMER, MetaCyc_GHSQ_5899_MONOMER

Subsystem: Benzoate degradation